Sulfur metabolism in Stenotrophomonas maltophilia K279a
Subsystem of AGORA2 Stenotrophomonas maltophilia K279a, a genome-scale metabolic model of Stenotrophomonas maltophilia K279a, version 2.01. It holds 8 reactions and 22 genes.

reaction | equation | compartment | EC | gene rule | PMID
S-Alkyl-L-cysteine S-oxide alkyl-sulfenate-lyase | S-Alkyl-L-cysteine S-oxide <=> 2-aminoacrylic acid + Alkyl sulfenate | cytosol | - | WP_012479054.1 | -
thiol-containing-reductant:hydroperoxide oxidoreductase | 2 Aryl thiol + Hydroperoxide <=> H2O + alcohol + Oxidized thiol-containing reductant (R-S-S-R) | cytosol | - | WP_012481002.1 or ahpC [WP_005408159.1] or K7574_RS05365 [WP_005408443.1] or SMLT_RS17135 or WP_005412958.1 or WP_012480266.1 | -
2-mercaptoethanesulfonate,acetoacetate:NADP+ oxidoreductase | Acetoacetate + Coenzyme M + NADP+ <=> CO2 + NADPH + 2-(2-Oxopropylthio)ethanesulfonate | cytosol | - | WP_012480204.1 or trxB [WP_005409600.1] | -
S-Methyl-3-phospho-1-thio-D-glycerate phosphohydrolase | H2O + S-Methyl-3-phospho-1-thio-D-glycerate <=> H+ + S-Methyl-1-thio-D-glycerate + phosphate | cytosol | - | WP_012480838.1 or SMLT_RS18090 or SMLT_RS02790 | -
Sulfoacetaldehyde acetyltransferase | phosphate + Sulfoacetaldehyde => Acetyl phosphate + H+ + Sulfite | cytosol | 2.3.3.15 | SMLT_RS17180 or prpC [WP_005410655.1] | -
sulfite reductase (NADPH2) | 5 H+ + 3 NADPH + Sulfite => 3 H2O + Hydrogen sulfide + 3 NADP+ | cytosol | 1.8.1.2 | 522373.3.2598_15.peg | -
Thiosulfate thiol sulfurtransferase | 2 Reduced glutathione + thiosulfate(2-) <=> Oxidized glutathione + Hydrogen sulfide + Sulfite | cytosol | - | SMLT_RS20955 or K7574_RS05305 [WP_010483557.1] | -
Thioredoxin reductase (EC 1.8.1.9) | H+ + NADPH + Oxidized thioredoxin <=> NADP+ + Reduced thioredoxin | cytosol | 1.8.1.9 | SMLT_RS21480 or WP_012481581.1 or SMLT_RS11265 or SMLT_RS11625 or SMLT_RS11640 | -